Caprolactam degradation in Escherichia coli (metagenomic species pangenome msp_0005)
Subsystem of Gut microbiome atlas model msp_0005, a genome-scale metabolic model of Escherichia coli (metagenomic species pangenome msp_0005). It holds 4 reactions.
The model file names no subsystems; reactions are grouped by the subsystem or pathway that their identifiers have in BiGG, VMH, KEGG or MetaCyc, so a group may be only a fragment of its pathway.

1. cyclohexanol:NAD+ oxidoreductase (rxn01597), EC 1.1.1.90, 1.1.1.245
   NADH + H+ + Cyclohexanone → NAD + Hexalin  (cytosol)

2. epsilon-Caprolactone lactonohydrolase (rxn02663), EC 3.1.1.17
   H2O + 2-Oxepanone → H+ + 6-Hydroxyhexanoate  (cytosol)

3. 6-Hydroxyhexanoate:NADP+ oxidoreductase (rxn03546), EC 1.1.1.2
   NADPH + H+ + 6-Oxohexanoate → NADP + 6-Hydroxyhexanoate  (cytosol)

4. N-cyclohexylformamide hydro-lyase (rxn04023), EC 4.2.1.103
   H+ + N-Cyclohexylformamide ⇌ H2O + Cyclohexyl isocyanide  (cytosol)